One subsystem of Path2Models BMID000000142621, a genome-scale metabolic model of Thermacetogenium phaeum (strain ATCC BAA-254 / DSM 12270 / PB): 16 reactions and 24 genes.
The model assigns no subsystems; reactions are grouped by the KEGG pathway of their KEGG reaction, so a group may be only a fragment of its pathway. Arrows are two-way because the pipeline did not curate directions.

- H(+) + NADH(2-) + 3-phospho-hydroxypyruvate ⇌ 3-phospho-D-glycerate + NAD(+) in the intracellular. 3-Phospho-D-glycerate:NAD+ 2-oxidoreductase (EC 1.1.1.95), encoded by Tph_c00170.
- 3-phospho-D-glycerate ⇌ 2-phospho-D-glycerate in the intracellular. 2-Phospho-D-glycerate 2,3-phosphomutase (EC 5.4.2.1, 5.4.2.4), encoded by Tph_c06770 or Tph_c26380.
- H(+) + NADH(2-) + L-aspartate 4-semialdehyde ⇌ L-homoserine zwitterion + NAD(+) in the intracellular. L-Homoserine:NAD+ oxidoreductase (EC 1.1.1.3), encoded by Tph_c15560.
- H(+) + O-phosphonato-L-homoserine(2-) + ADP ⇌ ATP + L-homoserine zwitterion in the intracellular. ATP:L-homoserine O-phosphotransferase (EC 2.7.1.39), encoded by Tph_c05870 or Tph_c15540.
- H(+) + L-aspartate 4-semialdehyde + NADPH ⇌ L-homoserine zwitterion + NADP(+) in the intracellular. L-homoserine:NADP+ oxidoreductase (EC 1.1.1.3), encoded by Tph_c15560.
- H(+) + 4-phosphonato-L-aspartic acid(2-) + NADPH ⇌ L-aspartate 4-semialdehyde + NADP(+) + phosphate in the intracellular. L-Aspartate-4-semialdehyde:NADP+ oxidoreductase (phosphorylating) (EC 1.2.1.11), encoded by Tph_c11450.
- H(+) + NADH(2-) + lipoylprotein ⇌ dihydrolipoylprotein + NAD(+) in the intracellular. dihydrolipoylprotein:NAD+ oxidoreductase (EC 1.8.1.4), encoded by Tph_c17180.
- NH4(+) + dihydrolipoylprotein + (6R)-5,10-methylenetetrahydrofolate ⇌ (6S)-5,6,7,8-tetrahydrofolate + S(8)-aminomethyldihydrolipoylprotein in the intracellular. S-aminomethyldihydrolipoylprotein:(6S)-tetrahydrofolate aminomethyltransferase (ammonia-forming) (EC 2.1.2.10), encoded by Tph_c17220 or Tph_c27020.
- CO(2) + S(8)-aminomethyldihydrolipoylprotein ⇌ glycine + lipoylprotein in the intracellular. glycine:lipoylprotein oxidoreductase (decarboxylating and acceptor-aminomethylating) (EC 1.4.4.2), encoded by Tph_c17190 or Tph_c17200.
- (6R)-5,10-methylenetetrahydrofolate + H2O + glycine ⇌ L-serine + (6S)-5,6,7,8-tetrahydrofolate in the intracellular. 5,10-Methylenetetrahydrofolate:glycine hydroxymethyltransferase (EC 2.1.2.1), encoded by Tph_c27020 or Tph_c17220.
- NH4(+) + pyruvate ⇌ L-serine in the intracellular. L-serine ammonia-lyase (EC 4.2.1.13, 4.3.1.15, 4.3.1.17, 4.3.1.19), encoded by Tph_c17140 or Tph_c17150.
- H2O + D-glyceraldehyde 3-phosphate + L-tryptophan zwitterion ⇌ L-serine + (1S,2R)-1-C-(indol-3-yl)glycerol 3-phosphate(2-) in the intracellular. L-serine hydro-lyase [adding 1-C-(indol-3-yl)glycerol 3-phosphate; L-tryptophan and glyceraldehyde-3-phosphate-forming] (EC 4.2.1.20), encoded by Tph_c26490 or Tph_c26500.
- L-serine + glyoxylate ⇌ glycine + 3-hydroxypyruvate in the intracellular. L-Serine:glyoxylate aminotransferase (EC 2.6.1.45), encoded by Tph_c27020.
- ATP + L-aspartate(1-) ⇌ 4-phosphonato-L-aspartic acid(2-) + ADP in the intracellular. ATP:L-aspartate 4-phosphotransferase (EC 2.7.2.4), encoded by Tph_c15530.
- O-phosphonato-L-homoserine(2-) + H2O ⇌ L-threonine zwitterion + phosphate in the intracellular. O-phospho-L-homoserine phosphate-lyase (adding water;L-threonine-forming) (EC 4.2.3.1, 4.2.99.2), encoded by Tph_c15550 or Tph_c27010.
- homocysteine zwitterion + betaine ⇌ N,N-dimethylglycine zwitterion + L-methionine zwitterion in the intracellular. Trimethylaminoacetate:L-homosysteine S-methyltransferase (EC 2.1.1.5), encoded by Tph_c01810 or Tph_c03610 or Tph_c05860 or Tph_c05890 or Tph_c27600.

Subsystem: Glycine, serine and threonine metabolism